AGORA2 Escherichia coli DEC1C: Aminobenzoate degradation
Organism: Escherichia coli DEC1C
4 reactions and 6 genes.

1. 4 hydroxybenzoate carboxy lyase phenol forming (4HBZCL)
   4-hydroxybenzoate + proton ⇌ Carbon dioxide + Phenol  (cytosol)
   Genes: BC57_RS00985

2. 4-Nitrophenyl phosphate phosphohydrolase (4NTPPH2), EC 3.1.3.1, 3.1.3.2, 3.1.3.41
   4-nitrophenyl phosphate(2-) + Water → proton + hydrogenphosphate + 4-Hydroxynitrobenzene, p-Nitrophenol  (cytosol)
   Genes: (BC57_RS21830 or WP_000814404.1) or WP_000114251.1

3. ATP:anthranilate N-adenylyltransferase (AAT)
   anthranilate + ATP ⇌ N-Adenylylanthranilate + Diphosphate  (cytosol)
   Genes: BC57_RS22670

4. Acylamide aminohydrolase (BZAMAH), EC 3.5.1.4
   Benzamide + Water → benzoate + Ammonium  (cytosol)
   Genes: BC57_RS22365

Genes: BC57_RS00985, BC57_RS21830, WP_000814404.1, WP_000114251.1, BC57_RS22670, BC57_RS22365